# Metabolic pathways - Carboxydothermus hydrogenoformans (part 6 of 6)
KEGG pathway chy01100
Organism: Carboxydothermus hydrogenoformans (Prokaryotes > Bacteria > Clostridia > Carboxydothermus)
Genes are placed on KEGG's reference pathway by orthology. The organism may not use every step.

[Other genes on the map]
* CHY_1962: D-alanyl-D-alanine carboxypeptidase [K07258; EC 3.4.16.4]
* CHY_2101: D-alanyl-D-alanine carboxypeptidase [K07258; EC 3.4.16.4]
* pbpB (CHY_2075): penicillin-binding protein 2B [K08384]

[Modules complete in this genome]
* Lysine biosynthesis, DAP aminotransferase pathway, aspartate => lysine (M00527)
* Valine/isoleucine biosynthesis, pyruvate => valine / 2-oxobutanoate => isoleucine (M00019)
* Cysteine biosynthesis, serine => cysteine (M00021)
* Shikimate pathway, phosphoenolpyruvate + erythrose-4P => chorismate (M00022)
* Tryptophan biosynthesis, chorismate => tryptophan (M00023)
* Histidine biosynthesis, PRPP => histidine (M00026)
* Ornithine biosynthesis, glutamate => ornithine (M00028)
* Adenine ribonucleotide biosynthesis, IMP => ADP,ATP (M00049)
* Guanine ribonucleotide biosynthesis, IMP => GDP,GTP (M00050)
* Pyrimidine ribonucleotide biosynthesis, UMP => UDP/UTP,CDP/CTP (M00052)
* beta-Oxidation, acyl-CoA synthesis (M00086)
* Polyamine biosynthesis, arginine => agmatine => putrescine => spermidine (M00133)
* C1-unit interconversion, prokaryotes (M00140)
* Succinate dehydrogenase, prokaryotes (M00149)
* Glycolysis, core module involving three-carbon compounds (M00002)
* PRPP biosynthesis, ribose-5P => PRPP (M00005)
* Glycolysis (Embden-Meyerhof pathway), glucose => pyruvate (M00001)
* NAD biosynthesis, aspartate => quinolinate => NAD (M00115)
* Reductive acetyl-CoA pathway (Wood-Ljungdahl pathway) (M00377)
* Pentose phosphate pathway, non-oxidative phase, fructose-6P => ribose-5P (M00007)
* Proline biosynthesis, glutamate => proline (M00015)
* Threonine biosynthesis, aspartate => homoserine => threonine (M00018)
* Coenzyme A biosynthesis, pantothenate => CoA (M00120)
* Glycine cleavage system (M00621)
* Isoleucine biosynthesis, threonine => 2-oxobutanoate => isoleucine (M00570)
* F-type ATPase, prokaryotes and chloroplasts (M00157)
* Phosphate acetyltransferase-acetate kinase pathway, acetyl-CoA => acetate (M00579)
* Leucine biosynthesis, 2-oxoisovalerate => 2-oxoisocaproate (M00432)
* Fatty acid biosynthesis, elongation (M00083)
* Phosphatidylethanolamine (PE) biosynthesis, PA => PS => PE (M00093)
* Arginine biosynthesis, ornithine => arginine (M00844)
* dTDP-L-Rha biosynthesis, Glc-1P => dTDP-L-Rha (M00793)
* UDP-GlcNAc biosynthesis, prokaryotes, Fru-6P => UDP-GlcNAc (M00909)
* Pyridoxal phosphate biosynthesis, R5P + glyceraldehyde-3P + glutamine => pyridoxal-P (M00916)
* Cobalamin biosynthesis, anaerobic, uroporphyrinogen III => sirohydrochlorin => cobyrinate a,c-diamide (M00924)
* UDP-MurNAc biosynthesis, Fru-6P => UDP-MurNAc (M00995)

[Related pathways]
* Glycolysis / Gluconeogenesis; Citrate cycle (TCA cycle); Pentose phosphate pathway; Pentose and glucuronate interconversions; Fructose and mannose metabolism; Galactose metabolism; Fatty acid biosynthesis; Fatty acid degradation; Mycolic acid biosynthesis; Ubiquinone and other terpenoid-quinone biosynthesis; Oxidative phosphorylation; Arginine biosynthesis; Purine metabolism; Pyrimidine metabolism; Alanine, aspartate and glutamate metabolism; Glycine, serine and threonine metabolism; Monobactam biosynthesis; Cysteine and methionine metabolism; Valine, leucine and isoleucine degradation; Valine, leucine and isoleucine biosynthesis; Lysine biosynthesis; Lysine degradation; Arginine and proline metabolism; Carbapenem biosynthesis; Histidine metabolism; Tyrosine metabolism; Phenylalanine metabolism; Benzoate degradation; Tryptophan metabolism; Phenylalanine, tyrosine and tryptophan biosynthesis; Novobiocin biosynthesis; beta-Alanine metabolism; Taurine and hypotaurine metabolism; Selenocompound metabolism; D-Amino acid metabolism; Glutathione metabolism; Starch and sucrose metabolism; Amino sugar and nucleotide sugar metabolism; Streptomycin biosynthesis; Polyketide sugar unit biosynthesis; Acarbose and validamycin biosynthesis; Biosynthesis of various nucleotide sugars; O-Antigen repeat unit biosynthesis; Exopolysaccharide biosynthesis; Peptidoglycan biosynthesis; Teichoic acid biosynthesis; Glycerolipid metabolism; Inositol phosphate metabolism; Glycerophospholipid metabolism; alpha-Linolenic acid metabolism; Pyruvate metabolism; Dioxin degradation; Xylene degradation; Chloroalkane and chloroalkene degradation; Naphthalene degradation; Glyoxylate and dicarboxylate metabolism; Nitrotoluene degradation; Propanoate metabolism; Butanoate metabolism; C5-Branched dibasic acid metabolism; One carbon pool by folate; Methane metabolism; Carbon fixation by Calvin cycle; Other carbon fixation pathways; Thiamine metabolism; Riboflavin metabolism; Vitamin B6 metabolism; Nicotinate and nicotinamide metabolism; Pantothenate and CoA biosynthesis; Biotin metabolism; Lipoic acid metabolism; Folate biosynthesis; Porphyrin metabolism; Terpenoid backbone biosynthesis; Pinene, camphor and geraniol degradation; Nitrogen metabolism; Sulfur metabolism; Steroid degradation; Biosynthesis of various plant secondary metabolites; Biosynthesis of vancomycin group antibiotics
